One subsystem of Generic genome-scale metabolic model of Homo sapiens (saracardoso/Metabolic_Models), a genome-scale metabolic model of Homo sapiens: 102 reactions and 63 genes.

reaction | equation | compartment | EC | gene rule | PMID
HMR_3809 | citrulline + H+ + Pi <-> carbamoyl-phosphate + ornithine | mitochondria | 2.1.3.3 | OTC | 12788037, 893420
HMR_3807 | AKG + ornithine <-> glutamate + L-glutamate 5-semialdehyde | mitochondria | 2.6.1.13 | OAT | 11465067, 3816496, 6819292
HMR_3806 | glutamate + 2 H+ + NADH <-> H2O + L-glutamate 5-semialdehyde + NAD+ | mitochondria | 1.5.1.12 | ALDH4A1 | 1286669, 2211729
HMR_3820 | 1-pyrroline-5-carboxylate + H+ + H2O <-> L-glutamate 5-semialdehyde | mitochondria | 1.5.1.12 | ALDH4A1 | 1286669, 2211729, 8621661
HMR_3895 | ATP + glutamate -> ADP + glutamyl-5-phosphate | mitochondria | 2.7.2.11 | ALDH18A1 | 10736367, 8761662
HMR_3897 | glutamyl-5-phosphate + H+ + NADPH -> L-glutamate 5-semialdehyde + NADP+ + Pi | mitochondria | 1.2.1.41 | ALDH18A1 | 10736367, 8761662
HMR_8416 | acetyl-CoA + glutamate -> CoA + H+ + N-acetyl-L-glutamate | mitochondria | - | NAGS | -
HMR_3816 | arginine + H2O -> ornithine + urea | cytosol | 3.5.3.1 | ARG2 or ARG1 | 12055339, 3583682, 743206, 9144563
HMR_4212 | H+ + ornithine -> CO2 + putrescine | cytosol | 4.1.1.17 | ODC1 | 10623504, 15670771, 6853503, 8608396
HMR_4075 | putrescine + S-adenosylmethioninamine -> 5-methylthioadenosine + H+ + spermidine | cytosol | 2.5.1.16 | SRM | 2730590, 3109311
HMR_5384 | 5-methylthioadenosine + Pi -> adenine + methylthioribose-1p | cytosol | 2.4.2.28 | MTAP | 1903946, 415762, 5378381, 7732755
HMR_4077 | S-adenosylmethioninamine + spermidine -> 5-methylthioadenosine + H+ + spermine | cytosol | 2.5.1.16, 2.5.1.22 | SMS or SRM | 2730590, 3109311
HMR_6929 | CoA + H+ + N1-acetylspermine <-> acetyl-CoA + spermine | cytosol | 2.3.1.57 | SAT1 or SAT2 | 10978316
HMR_6938 | CoA + H+ + N1-acetylspermidine <-> acetyl-CoA + spermidine | cytosol | 2.3.1.57 | SAT1 or SAT2 | 10978316
HMR_6940 | CoA + H+ + N8-acetylspermidine <-> acetyl-CoA + spermidine | cytosol | - | - | -
HMR_6956 | CoA + H+ + N1,N12-diacetylspermine <-> acetyl-CoA + N1-acetylspermine | cytosol | - | - | -
HMR_6960 | CoA + H+ + N1,N8-diacetylspermidine <-> acetyl-CoA + N1-acetylspermidine | cytosol | - | - | -
HMR_8603 | acetyl-CoA + putrescine -> CoA + H+ + N-acetylputrescine | cytosol | 2.3.1.57 | SAT1 or SAT2 | -
HMR_8604 | H2O + N-acetylputrescine + O2 -> H+ + H2O2 + N4-acetylaminobutanal + NH3 | cytosol | 1.4.3.4 | AOC1 or MAOB or AOC3 or AOC2 or MAOA | -
HMR_8605 | H2O + N4-acetylaminobutanal + NAD+ -> 4-acetamidobutanoate + 2 H+ + NADH | cytosol | 1.2.1.3 | ALDH3A2 or ALDH2 or ALDH1B1 or ALDH9A1 or ALDH7A1 | -
HMR_6961 | H2O + N1-acetylspermidine + O2 -> acetamidopropanal + H2O2 + putrescine | cytosol | 1.5.3.13, 1.5.3.16 | SMOX or PAOX | 11454677, 9359869, 11454677, 9359869, 9359869, 11454677, 11454677, 9359869, 9359869, 11454677, 11454677, 9359869, 11454677, 9359869, 11454677, 9359869, 9359869, 11454677, 11454677, 9359869
HMR_8606 | H2O + O2 + putrescine -> 4-aminobutanal + H+ + H2O2 + NH3 | cytosol | 1.4.3.22 | AOC1 or AOC2 | -
HMR_6958 | H2O + N1-acetylspermine + O2 -> acetamidopropanal + H2O2 + spermidine | cytosol | 1.5.3.13, 1.5.3.16 | SMOX or PAOX | 11454677, 9359869, 9359869, 11454677, 11454677, 9359869, 11454677, 9359869, 11454677, 9359869, 11454677, 9359869, 9359869, 11454677, 11454677, 9359869, 9359869, 11454677, 11454677, 9359869
HMR_6941 | H2O + O2 + spermidine -> H+ + H2O2 + NH3 + spermidine monoaldehyde 1 | cytosol | 1.4.3.6, 1.4.3.21, 1.4.3.22 | AOC1 or AOC3 or AOC2 | 10047787, 7040832
HMR_6947 | H2O + O2 + spermidine monoaldehyde 1 -> H+ + H2O2 + NH3 + spermidine dialdehyde | cytosol | 1.4.3.6, 1.4.3.21, 1.4.3.22 | AOC1 or AOC3 or AOC2 | 7040832, 10047787
HMR_6953 | H2O + NAD+ + spermidine monoaldehyde 1 -> 2 H+ + NADH + putreanine | cytosol | 1.2.1.- | FAR2 or ALDH8A1 or FAR1 | 7040832, 10047787
HMR_6944 | H2O + O2 + spermidine -> H+ + H2O2 + NH3 + spermidine monoaldehyde 2 | cytosol | 1.4.3.6, 1.4.3.21, 1.4.3.22 | AOC1 or AOC3 or AOC2 | 7040832, 10047787
HMR_6950 | H2O + O2 + spermidine monoaldehyde 2 -> H+ + H2O2 + NH3 + spermidine dialdehyde | cytosol | 1.4.3.6, 1.4.3.21, 1.4.3.22 | AOC1 or AOC3 or AOC2 | 10047787, 7040832
HMR_6954 | H2O + NAD+ + spermidine monoaldehyde 2 -> 2 H+ + isoputreanine + NADH | cytosol | 1.2.1.- | FAR2 or ALDH8A1 or FAR1 | 7040832, 10047787
HMR_6965 | dehydrospermidine + H+ + NADH <-> NAD+ + spermidine | cytosol | 2.5.1.46 | DHPS | 9188485, 9188485, 9188485, 9188485
HMR_6967 | 1,3-diaminopropane + deoxyhypusine <-> lysine + spermidine | cytosol | 2.5.1.46 | DHPS | 9188485, 9188485, 9188485, 9188485
HMR_6931 | H2O + O2 + spermine -> H+ + H2O2 + NH3 + spermine monoaldehyde | cytosol | 1.4.3.6, 1.4.3.21, 1.4.3.22 | AOC1 or AOC3 or AOC2 | 7040832, 10047787
HMR_6934 | H2O + O2 + spermine monoaldehyde -> H+ + H2O2 + NH3 + spermine dialdehyde | cytosol | 1.4.3.6, 1.4.3.21, 1.4.3.22 | AOC1 or AOC3 or AOC2 | 10047787, 7040832
HMR_6973 | 2 H+ + NADH + spermic acid 1 <-> H2O + NAD+ + spermine monoaldehyde | cytosol | 1.2.1.- | FAR2 or ALDH8A1 or FAR1 | 10047787, 7040832
HMR_8425 | H2O + N-acetylornithine <-> acetate + ornithine | cytosol | 3.5.1.14 | ABHD14A-ACY1 or ACY1 | -
HMR_3832 | arginine + H2O -> citrulline + H+ + NH3 | cytosol | 3.5.3.6 | - | -
HMR_3956 | CO2 + H2O -> H+ + HCO3- | mitochondria | 4.2.1.1 | CA5B or CA5A | -
HMR_4073 | H+ + SAM -> CO2 + S-adenosylmethioninamine | cytosol | 4.1.1.50 | AMD1 | 1764068
HMR_4190 | arginine + H+ + NADPH + O2 <-> H2O + N-(omega)-hydroxyarginine + NADP+ | cytosol | 1.14.13.39 | NOS2 or NOS1 or NOS3 | 11125020, 7515853
HMR_3993 | 2 N-(omega)-hydroxyarginine + NADPH + 2 O2 -> 2 citrulline + H+ + 2 H2O + NADP+ + 2 NO | cytosol | 1.14.13.39 | NOS2 or NOS1 or NOS3 | -
HMR_4191 | arginine + H+ -> agmatine + CO2 | mitochondria | 4.1.1.19 | AZIN2 | 10800966, 14738999
HMR_4424 | agmatine + H2O -> putrescine + urea | mitochondria | 3.5.3.11 | AGMAT | 11804860, 14648699
L-Ornithine Carboxy-Lyase (Putrescine-Forming) | H+ + ornithine -> CO2 + putrescine | extracellular | 4.1.1.17 | ODC1 | 10623504, 15670771, 6853503, 8608396
HMR_4423 | H2O + O2 + putrescine -> 4-aminobutanal + H+ + H2O2 + NH3 | extracellular | 1.4.3.10, 1.4.3.6 | AOC1 or AOC3 or AOC2 | 12072962, 15795708, 17006978, 6403048
HMR_4583 | creatine + H+ + SAH <-> guanidinoacetate + SAM | cytosol | 2.1.1.2 | GAMT | 11165387, 12969151, 13192118, 15465786, 8547310
HMR_6932 | H2O + O2 + spermine -> H+ + H2O2 + NH3 + spermine monoaldehyde | extracellular | 1.4.3.6, 1.4.3.21, 1.4.3.22 | AOC1 or AOC3 or AOC2 | 7040832, 10047787
HMR_6935 | H2O + O2 + spermine monoaldehyde -> H+ + H2O2 + NH3 + spermine dialdehyde | extracellular | 1.4.3.6, 1.4.3.21, 1.4.3.22 | AOC1 or AOC3 or AOC2 | 10047787, 7040832
HMR_6942 | H2O + O2 + spermidine -> H+ + H2O2 + NH3 + spermidine monoaldehyde 1 | extracellular | 1.4.3.6, 1.4.3.21, 1.4.3.22 | AOC1 or AOC3 or AOC2 | 10047787, 7040832
HMR_6948 | H2O + O2 + spermidine monoaldehyde 1 -> H+ + H2O2 + NH3 + spermidine dialdehyde | extracellular | 1.4.3.6, 1.4.3.21, 1.4.3.22 | AOC1 or AOC3 or AOC2 | 7040832, 10047787
HMR_6945 | H2O + O2 + spermidine -> H+ + H2O2 + NH3 + spermidine monoaldehyde 2 | extracellular | 1.4.3.6, 1.4.3.21, 1.4.3.22 | AOC1 or AOC3 or AOC2 | 7040832, 10047787
HMR_6951 | H2O + O2 + spermidine monoaldehyde 2 -> H+ + H2O2 + NH3 + spermidine dialdehyde | extracellular | 1.4.3.6, 1.4.3.21, 1.4.3.22 | AOC1 or AOC3 or AOC2 | 10047787, 7040832
HMR_6955 | 1-pyrroline + H2O <-> 4-aminobutanal | mitochondria | 2.6.1.82 | - | 7040832, 10047787
HMR_4605 | 4-aminobutanal + H2O + NADP+ -> 4-aminobutyrate + 2 H+ + NADPH | mitochondria | 1.2.1.3 | ALDH3A2 or ALDH2 or ALDH1B1 or ALDH9A1 or ALDH7A1 | 10467734, 11790142, 4817964, 8155713, 8645224, 8786138
HMR_6957 | CoA + H+ + N1,N12-diacetylspermine <-> acetyl-CoA + N1-acetylspermine | peroxisome | - | - | -
HMR_6930 | CoA + H+ + N1-acetylspermine <-> acetyl-CoA + spermine | peroxisome | 2.3.1.57 | SAT1 or SAT2 | 10978316
HMR_6939 | CoA + H+ + N1-acetylspermidine <-> acetyl-CoA + spermidine | peroxisome | 2.3.1.57 | SAT1 or SAT2 | 10978316
HMR_6943 | H2O + O2 + spermidine -> H+ + H2O2 + NH3 + spermidine monoaldehyde 1 | peroxisome | 1.4.3.6, 1.4.3.21, 1.4.3.22 | AOC1 or AOC3 or AOC2 | 10047787, 7040832
HMR_6949 | H2O + O2 + spermidine monoaldehyde 1 -> H+ + H2O2 + NH3 + spermidine dialdehyde | peroxisome | 1.4.3.6, 1.4.3.21, 1.4.3.22 | AOC1 or AOC3 or AOC2 | 7040832, 10047787
HMR_6946 | H2O + O2 + spermidine -> H+ + H2O2 + NH3 + spermidine monoaldehyde 2 | peroxisome | 1.4.3.6, 1.4.3.21, 1.4.3.22 | AOC1 or AOC3 or AOC2 | 7040832, 10047787
HMR_6952 | H2O + O2 + spermidine monoaldehyde 2 -> H+ + H2O2 + NH3 + spermidine dialdehyde | peroxisome | 1.4.3.6, 1.4.3.21, 1.4.3.22 | AOC1 or AOC3 or AOC2 | 10047787, 7040832
HMR_6933 | H2O + O2 + spermine -> H+ + H2O2 + NH3 + spermine monoaldehyde | peroxisome | 1.4.3.6, 1.4.3.21, 1.4.3.22 | AOC1 or AOC3 or AOC2 | 7040832, 10047787
HMR_6936 | H2O + O2 + spermine monoaldehyde -> H+ + H2O2 + NH3 + spermine dialdehyde | peroxisome | 1.4.3.6, 1.4.3.21, 1.4.3.22 | AOC1 or AOC3 or AOC2 | 10047787, 7040832
HMR_6959 | H2O + N1-acetylspermine + O2 -> acetamidopropanal + H2O2 + spermidine | peroxisome | 1.5.3.13, 1.5.3.16 | SMOX or PAOX | 11454677, 9359869, 9359869, 11454677, 11454677, 9359869, 11454677, 9359869, 11454677, 9359869, 11454677, 9359869, 9359869, 11454677, 11454677, 9359869, 9359869, 11454677, 11454677, 9359869
HMR_6963 | H2O + N1,N12-diacetylspermine + O2 -> acetamidopropanal + H2O2 + N1-acetylspermidine | cytosol | 1.5.3.13, 1.5.3.16 | SMOX or PAOX | 11454677, 9359869, 9359869, 9359869, 11454677, 9359869, 11454677, 11454677, 9359869, 9359869, 11454677, 9359869, 11454677, 11454677, 9359869, 11454677, 9359869, 11454677, 9359869, 11454677
HMR_6964 | H2O + N1,N12-diacetylspermine + O2 -> acetamidopropanal + H2O2 + N1-acetylspermidine | peroxisome | 1.5.3.13, 1.5.3.16 | SMOX or PAOX | 11454677, 9359869, 9359869, 9359869, 11454677, 9359869, 11454677, 11454677, 9359869, 9359869, 11454677, 9359869, 11454677, 11454677, 9359869, 11454677, 9359869, 11454677, 9359869, 11454677
HMR_6962 | H2O + N1-acetylspermidine + O2 -> acetamidopropanal + H2O2 + putrescine | peroxisome | 1.5.3.13, 1.5.3.16 | SMOX or PAOX | 11454677, 9359869, 11454677, 9359869, 9359869, 11454677, 11454677, 9359869, 9359869, 11454677, 11454677, 9359869, 11454677, 9359869, 11454677, 9359869, 9359869, 11454677, 11454677, 9359869
HMR_6966 | 1,3-diaminopropane + 1-pyrroline <-> dehydrospermidine | cytosol | 2.5.1.46 | DHPS | 9188485, 9188485, 9188485, 9188485
HMR_8426 | arginine + H2O -> ornithine + urea | mitochondria | 3.5.3.1 | ARG2 or ARG1 | -
HMR_8427 | ADP + creatine-phosphate + H+ <-> ATP + creatine | mitochondria | 2.7.3.2 | CKM or CKMT2 or CKB or CKMT1A or CKMT1B | -
HMR_8431 | creatine-phosphate -> creatinine + Pi | cytosol | - | - | -
HMR_8432 | FAD + sarcosine + THF -> 5,10-methylene-THF + FADH2 + glycine | mitochondria | 1.5.8.3 | SARDH | -
HMR_8608 | D-proline + O2 -> 1-pyrroline-2-carboxylate + H+ + H2O2 | cytosol | 1.4.3.3 | DAO | -
2, 3-Diketo-5-Methylthio-1-Phosphopentane Degradation Reaction | 2,3-diketo-5-methylthiopentyl-1-phosphate + H2O + O2 -> 4-methylthio-2-oxobutanoic acid + formate + 2 H+ + Pi | cytosol | - | - | 2543672
HMR_8607 | 4-methylthio-2-oxobutanoic acid + glutamine + 2 H+ -> glutamate + methionine | cytosol | - | - | -
D-Proline Oxidase, Perixosomal | O2 + D-proline -> H+ + H2O2 + 1-pyrroline-2-carboxylate | peroxisome | 1.4.3.3 | DAO | 16141519
N4-Acetylaminobutanal:NAD+ Oxidoreductase, Mitochondrial | H2O + NAD+ + N4-acetylaminobutanal -> 2 H+ + NADH + 4-acetamidobutanoate | mitochondria | 1.5.1.12 | ALDH2 or ALDH1B1 or ALDH4A1 | -
L-Proline, 2-Oxoglutarate:Oxygen Oxidoreductase (4-Hydroxylating), Endoplasmatic Reticulum | O2 + AKG + proline -> CO2 + succinate + trans-4-hydroxy-L-proline | endoplasmic reticulum | 1.14.11.2 | (P4HA1 and P4HB) or (P4HA2 and P4HB) | 12714038, 2543975, 3034602
L-Arginine, NADPH:Oxygen Oxidoreductase (Nitric-Oxide-Forming) | arginine + 2 NADPH + 2 O2 -> citrulline + 2 H2O + 2 NADP+ + NO | cytosol | 1.14.13.39 | NOS2 or NOS1 or NOS3 | 11125020, 7515853
L-Erythro-4-Hydroxyglutamate:2-Oxoglutarate Aminotransferase | AKG + L-erythro-4-hydroxyglutamate -> glutamate + 4-hydroxy-2-oxoglutarate | cytosol | 2.6.1.1 | GOT1 | 13948827
HMR_3819 | 1-pyrroline-5-carboxylate + H+ + H2O <-> L-glutamate 5-semialdehyde | cytosol | 1.5.1.12 | ALDH4A1 | -
HMR_3833 | 1-pyrroline-5-carboxylate + 2 H+ + NADPH -> NADP+ + proline | cytosol | 1.5.1.2 | PYCR3 or PYCR2 or PYCR1 or LEFTY1 | 12514185, 2722838, 3768405, 6250440
HMR_4776 | AKG + O2 + proline -> CO2 + succinate + trans-4-hydroxy-L-proline | cytosol | 1.14.11.2 | P4HA2 or P4HA1 or P4HA3 | -
HMR_4778 | NAD+ + trans-4-hydroxy-L-proline -> 2 H+ + L-1-pyrroline-3-hydroxy-5-carboxylate + NADH | cytosol | 1.5.1.2 | PYCR3 or PYCR2 or PYCR1 or LEFTY1 | 12514185, 3768405, 6250440, 675382
HMR_4780 | NADP+ + trans-4-hydroxy-L-proline -> 2 H+ + L-1-pyrroline-3-hydroxy-5-carboxylate + NADPH | cytosol | 1.5.1.2 | PYCR3 or PYCR2 or PYCR1 or LEFTY1 | 12514185, 3768405, 6250440, 675382
HMR_8610 | FAD + proline -> 1-pyrroline-5-carboxylate + FADH2 + H+ | cytosol | 1.5.99.8 | PRODH2 | -
HMR_3835 | 1-pyrroline-5-carboxylate + 2 H+ + NADH -> NAD+ + proline | cytosol | 1.5.1.2 | PYCR3 or PYCR2 or PYCR1 or LEFTY1 | 12376638, 12514185, 16730026, 3768405, 6250440, 9003320
HMR_3837 | 1-pyrroline-5-carboxylate + 2 H+ + NADH -> NAD+ + proline | mitochondria | 1.5.1.2 | PYCR3 or PYCR2 or PYCR1 or LEFTY1 | -
HMR_3838 | 1-pyrroline-5-carboxylate + H+ + ubiquinol <-> proline + ubiquinone | mitochondria | 1.5.99.8 | PRODH or PRODH2 | 18506409
L-Proline, 2-Oxoglutarate:Oxygen Oxidoreductase (4-Hydroxylating) | AKG + O2 + proline -> CO2 + succinate + trans-4-hydroxy-L-proline | mitochondria | 1.14.11.2 | P4HA2 or P4HA1 or P4HA3 | -
HMR_4779 | NAD+ + trans-4-hydroxy-L-proline -> 2 H+ + L-1-pyrroline-3-hydroxy-5-carboxylate + NADH | mitochondria | 1.5.1.2 | PYCR3 or PYCR2 or PYCR1 or LEFTY1 | 12514185, 3768405, 6250440, 675382
HMR_4784 | 2 H2O + L-1-pyrroline-3-hydroxy-5-carboxylate + NAD+ -> H+ + L-erythro-4-hydroxyglutamate + NADH | mitochondria | 1.5.1.12 | ALDH4A1 | 1286669, 15535970, 2211729
HMR_4786 | AKG + L-erythro-4-hydroxyglutamate -> 4-hydroxy-2-oxoglutarate + glutamate | mitochondria | 2.6.1.1, 2.6.1.23 | GOT1 or GOT2 | -
HMR_4787 | 4-hydroxy-2-oxoglutarate -> glyoxalate + pyruvate | mitochondria | 4.1.3.16 | HOGA1 | -
HMR_8097 | 2 H+ + L-erythro-4-hydroxyglutamate + NADH <-> H2O + L-4-hydroxyglutamate semialdehyde + NAD+ | mitochondria | 1.5.1.12 | ALDH4A1 | -
HMR_8096 | H+ + H2O + L-1-pyrroline-3-hydroxy-5-carboxylate <-> L-4-hydroxyglutamate semialdehyde | mitochondria | 1.5.1.12 | ALDH4A1 | -
HMR_8098 | L-erythro-4-hydroxyglutamate + OAA -> 4-hydroxy-2-oxoglutarate + aspartate | mitochondria | 2.6.1.21 | GOT2 | -
HMR_4785 | 2 H2O + L-1-pyrroline-3-hydroxy-5-carboxylate + NADP+ -> H+ + L-erythro-4-hydroxyglutamate + NADPH | mitochondria | 1.5.1.12 | ALDH4A1 | 1286669, 2211729
HMR_4781 | NADP+ + trans-4-hydroxy-L-proline -> 2 H+ + L-1-pyrroline-3-hydroxy-5-carboxylate + NADPH | mitochondria | 1.5.1.2 | PYCR3 or PYCR2 or PYCR1 or LEFTY1 | 12514185, 3768405, 6250440, 675382
HMR_8611 | FAD + proline -> 1-pyrroline-5-carboxylate + FADH2 + H+ | mitochondria | 1.5.99.8 | PRODH or PRODH2 | -
HMR_8609 | 1-pyrroline-5-carboxylate + 2 H+ + NADPH -> NADP+ + proline | mitochondria | 1.5.1.2 | PYCR3 or PYCR2 or PYCR1 or LEFTY1 | -
HMR_4606 | 4-aminobutyrate + ATP + histidine -> AMP + 2 H+ + homocarnosine + PPi | cytosol | 6.3.2.11 | CARNS1 | 448355, 487087
HMR_4607 | H+ + H2O + homocarnosine -> 4-aminobutyrate + histidine | cytosol | 3.4.13.18, 3.4.13.20 | CNDP2 or CNDP1 | 2334521, 4026801

Genes: ALDH4A1, OAT, OTC, ARG2, ARG1, PYCR3, PYCR2, PYCR1, LEFTY1, PRODH, PRODH2, ALDH18A1, CA5B, CA5A, NOS2, NOS1, NOS3, AMD1, SRM, SMS, AZIN2, ODC1, AOC1, AOC3, AOC2, AGMAT, GAMT, ALDH3A2, ALDH2, ALDH1B1, ALDH9A1, ALDH7A1, CARNS1, CNDP2, CNDP1, P4HA2, P4HA1, P4HA3, GOT1, GOT2, HOGA1, MTAP, SAT1, SAT2, FAR2, ALDH8A1, FAR1, SMOX, PAOX, DHPS, NAGS, ABHD14A-ACY1, ACY1, CKM, CKMT2, CKB, CKMT1A, CKMT1B, SARDH, MAOB, MAOA, DAO, P4HB

Subsystem: Arginine and proline metabolism